One subsystem of AGORA2 Salmonella enterica subsp enterica serovar Typhi str Ty2, a genome-scale metabolic model of Salmonella enterica subsp enterica serovar Typhi str Ty2, version 2.01: 15 reactions and 33 genes.

1. 2-Hydroxy-3-oxoadipate glyoxylate-lyase (carboxylating)
   2-Hydroxy-3-oxoadipate + CO2 ⇌ 2-Oxoglutarate + glyoxylate + H+  (cytosol)
   Genes: T_RS02810

2. glyoxalate carboligase, EC 4.1.1.47
   2 glyoxylate + H+ → 2-Hydroxy-3-oxopropanoate + CO2  (cytosol)
   Genes: T_RS11915 or WP_001096863.1

3. hydroxypyruvate isomerase, EC 5.3.1.22
   3-hydroxypyruvate ⇌ 2-Hydroxy-3-oxopropanoate  (cytosol)
   Genes: T_RS14285 or T_RS11910 or WP_001136884.1 or WP_000943597.1

4. tartronate semialdehyde reductase irreversible
   2-Hydroxy-3-oxopropanoate + H+ + NADH → D-glycerate + NAD+  (cytosol)
   Genes: (T_RS16065 or WP_000178103.1 or T_RS11905 or WP_000765818.1) or (T_RS16065 or T_RS11905 or WP_000765818.1 or WP_000178103.1)

5. Glycerate Kinase, EC 2.7.1.165, 2.7.1.31
   ATP + D-glycerate → D-Glycerate 2-phosphate + ADP + H+  (cytosol)
   Genes: T_RS02130

6. tartronate semialdehyde reductase, NADP, EC 1.1.1.60
   2-Hydroxy-3-oxopropanoate + H+ + NADPH ⇌ D-glycerate + NADP+  (cytosol)
   Genes: (T_RS11905 or WP_000765818.1 or WP_000178103.1 or T_RS16065) or (WP_000765818.1 or T_RS11905 or WP_000178103.1 or T_RS16065)

7. Glyoxylate Oxidase
   glyoxylate + H2O + NAD+ → 2 H+ + NADH + oxalate(2-)  (cytosol)
   Genes: WP_000153505.1 or WP_001075647.1 or WP_001097666.1 or WP_000183998.1 or T_RS15460

8. Glyoxylate synthase, reversible, EC 2.3.3.9
   CoA + H+ + L-malate ⇌ Acetyl-CoA + glyoxylate + H2O  (cytosol)
   Genes: 209261.6.4450_44.peg

9. formamidase, EC 3.5.1.49
   Formamide + H2O → Formate + Ammonium  (cytosol)

10. Formate Dehydrogenase, EC 1.2.1.2
   Formate + NAD+ → CO2 + NADH  (cytosol)
   Genes: (T_RS18205 or T_RS18200) or T_RS18215 or T_RS18210 or T_RS18195

11. lacaldehyde reductase (S-propane-1,2-diol forming), EC 1.1.1.77
   H+ + (S)-lactaldehyde + NADH ⇌ (S)-propane-1,2-diol + NAD+  (cytosol)
   Genes: (WP_000013573.1 or WP_000009255.1 or T_RS14615) or (WP_000013573.1 or WP_000009255.1 or T_RS14615)

12. Phosphoglycolate Phosphatase, EC 3.1.3.18
   2-phosphonatoglycolate(3-) + H2O → glycolate + phosphate  (cytosol)
   Genes: WP_001038041.1 or T_RS20460

13. Glycolate oxidase, EC 1.1.3.15
   glycolate + O2 → glyoxylate + Hydrogen peroxide  (cytosol)
   Genes: WP_000848085.1

14. L(+)-tartrate dehydratase, EC 4.2.1.32
   L-tartrate → H2O + Oxaloacetate  (cytosol)
   Genes: T_RS16585 or (T_RS24760 or T_RS16590)

15. (R,R)-Tartrate epimerase
   L-tartrate ⇌ meso-Tartrate  (cytosol)
   Genes: WP_000770936.1

Genes: T_RS02810, T_RS18205, T_RS18200, T_RS18215, T_RS18210, T_RS18195, T_RS11915, WP_001096863.1, WP_000153505.1, WP_001075647.1, WP_001097666.1, WP_000183998.1, T_RS15460, 209261.6.4450_44.peg, T_RS02130, WP_000848085.1, T_RS14285, T_RS11910, WP_001136884.1, WP_000943597.1, WP_000013573.1, WP_000009255.1, T_RS14615, WP_001038041.1, T_RS20460, T_RS16585, T_RS24760, T_RS16590, WP_000770936.1, T_RS16065, WP_000178103.1, T_RS11905, WP_000765818.1

Subsystem: Glyoxylate and dicarboxylate metabolism